A KEGG organism pathway
Organism: Salmonella enterica subsp. enterica serovar Typhimurium 138736 (Prokaryotes > Bacteria > Enterobacteria > Salmonella)
Genes are placed on KEGG's reference pathway by orthology. The organism may not use every step.

Reaction sequence 1
1. D-Ribulose 5-phosphate + Formaldehyde <=> D-arabino-Hex-3-ulose 6-phosphate (R05338, EC 4.1.2.43). Catalysed by 3-hexulose-6-phosphate synthase: CY43_14395.
2. D-arabino-Hex-3-ulose 6-phosphate <=> D-Fructose 6-phosphate (R05339, EC 5.3.1.27). Catalysed by 6-phospho-3-hexuloisomerase: CY43_14400.
3. D-Fructose 6-phosphate => D-Fructose 1,6-bisphosphate. ATP + D-Fructose 6-phosphate <=> ADP + D-Fructose 1,6-bisphosphate (R00756, EC 2.7.1.11). Catalysed by 6-phosphofructokinase 1: CY43_21245; 6-phosphofructokinase 2: CY43_06755.
4. D-Fructose 1,6-bisphosphate <=> D-Glyceraldehyde 3-phosphate. D-Fructose 1,6-bisphosphate <=> Glycerone phosphate + D-Glyceraldehyde 3-phosphate (R01068, EC 4.1.2.13). Catalysed by fructose-bisphosphate aldolase, class II: CY43_16000; fructose-bisphosphate aldolase, class I: CY43_11525.

Reaction sequence 2
1. 3-Phospho-D-glycerate => 3-Phosphonooxypyruvate. 3-Phospho-D-glycerate + NAD+ <=> 3-Phosphonooxypyruvate + NADH + H+ (R01513, EC 1.1.1.95). Catalysed by D-3-phosphoglycerate dehydrogenase / 2-oxoglutarate reductase: CY43_15965.
2. 3-Phosphonooxypyruvate => O-Phospho-L-serine. O-Phospho-L-serine + 2-Oxoglutarate <=> 3-Phosphonooxypyruvate + L-Glutamate (R04173, EC 2.6.1.52). Catalysed by phosphoserine aminotransferase: CY43_04995.
3. O-Phospho-L-serine => L-Serine. O-Phospho-L-serine + H2O <=> L-Serine + Orthophosphate (R00582, EC 3.1.3.3). Catalysed by phosphoserine phosphatase: serB (CY43_23820).

Further reactions
- Glycine => L-Serine. 5,10-Methylenetetrahydrofolate + Glycine + H2O <=> Tetrahydrofolate + L-Serine (R00945, EC 2.1.2.1). Catalysed by glycine hydroxymethyltransferase: CY43_13635.
- 2-Phospho-D-glycerate <=> Phosphoenolpyruvate. 2-Phospho-D-glycerate <=> Phosphoenolpyruvate + H2O (R00658, EC 4.2.1.11). Catalysed by enolase 1/2/3: eno (CY43_15400).
- Phosphoenolpyruvate => Oxaloacetate. Orthophosphate + Oxaloacetate <=> H2O + Phosphoenolpyruvate + CO2 (R00345, EC 4.1.1.31). Catalysed by phosphoenolpyruvate carboxylase: CY43_21530.
- Oxaloacetate => (S)-Malate. (S)-Malate + NAD+ <=> Oxaloacetate + NADH + H+ (R00342, EC 1.1.1.37). Catalysed by malate dehydrogenase: CY43_17490.
- Acetate <=> Acetyl phosphate. ATP + Acetate <=> ADP + Acetyl phosphate (R00315, EC 2.7.2.1). Catalysed by acetate kinase: CY43_12510.
- Acetyl phosphate <=> Acetyl-CoA. Acetyl-CoA + Orthophosphate <=> CoA + Acetyl phosphate (R00230, EC 2.3.1.8). Catalysed by phosphate acetyltransferase: CY43_12515.
- Acetate <=> Acetyl-CoA. ATP + Acetate + CoA <=> AMP + Diphosphate + Acetyl-CoA (R00235, EC 6.2.1.1). Catalysed by acetyl-CoA synthetase: CY43_22315.
- (2R)-3-Sulfolactate => 3-Sulfopyruvate. (2R)-3-Sulfolactate + NAD+ <=> 3-Sulfopyruvate + NADH + H+ (R07136, EC 1.1.1.37). Catalysed by malate dehydrogenase: CY43_17490.
- D-Fructose 1,6-bisphosphate => D-Fructose 6-phosphate. D-Fructose 1,6-bisphosphate + H2O <=> D-Fructose 6-phosphate + Orthophosphate (R00762, EC 3.1.3.11). Catalysed by fructose-1,6-bisphosphatase II: CY43_21360; fructose-1,6-bisphosphatase I: CY43_23005.
- L-Serine => 5,10-Methylenetetrahydromethanopterin. L-Serine + 5,6,7,8-Tetrahydromethanopterin <=> 5,10-Methylenetetrahydromethanopterin + Glycine + H2O (R09099, EC 2.1.2.1). Catalysed by glycine hydroxymethyltransferase: CY43_13635.
- 2-Phospho-D-glycerate <=> 3-Phospho-D-glycerate (R01518, EC 5.4.2.11, 5.4.2.12). Catalysed by 2,3-bisphosphoglycerate-dependent phosphoglycerate mutase: gpmA (CY43_04160); 2,3-bisphosphoglycerate-independent phosphoglycerate mutase: CY43_19220; 2,3-bisphosphoglycerate-dependent phosphoglycerate mutase: CY43_23855.
- Formate => CO2. Formate + NAD+ <=> H+ + CO2 + NADH (R00519, EC 1.17.1.9). Catalysed by formate dehydrogenase major subunit: CY43_21100, CY43_21105; formate dehydrogenase iron-sulfur subunit: CY43_21095; formate dehydrogenase subunit gamma: CY43_21090.
- CO2 => Formate. CO2 + Hydrogen <=> Formate (R12754, EC 1.17.98.5). Catalysed by formate dehydrogenase (hydrogenase) / hydrogen-dependent carbon dioxide reductase: CY43_22360, CY43_22365.
- Pyruvate => Phosphoenolpyruvate. ATP + Pyruvate + H2O <=> AMP + Phosphoenolpyruvate + Orthophosphate (R00199, EC 2.7.9.2). Catalysed by pyruvate, water dikinase: CY43_06870.
- S-(Hydroxymethyl)glutathione => S-Formylglutathione. S-(Hydroxymethyl)glutathione + NAD+ <=> S-Formylglutathione + NADH + H+ (R06983, EC 1.1.1.284). Catalysed by S-(hydroxymethyl)glutathione dehydrogenase / alcohol dehydrogenase: CY43_08305.
- S-Formylglutathione => Formate. S-Formylglutathione + H2O <=> Formate + Glutathione (R00527, EC 3.1.2.12). Catalysed by S-formylglutathione hydrolase: CY43_11795.
- Trimethylamine N-oxide => Trimethylamine. Trimethylamine + 2 Ferricytochrome c + H2O <=> Trimethylamine N-oxide + 2 Ferrocytochrome c + 2 H+ (R02560, EC 1.7.2.3). Catalysed by trimethylamine-N-oxide reductase (cytochrome c): CY43_19835.

Other genes on the map
- CY43_19840: trimethylamine N-oxide reductase cytochrome c-type subunit [K03532]
- torD (CY43_19830): chaperone protein TorD [K03533]

This pathway is Methane metabolism - Salmonella enterica subsp. enterica serovar Typhimurium 138736.
KEGG pathway seni00680
Class: Metabolism > Energy metabolism

Modules complete in this genome
- Serine biosynthesis, glycerate-3P => serine (M00020)
- Formaldehyde assimilation, ribulose monophosphate pathway (M00345)
